CD196_heme (qBioTurin/EpiCell_CDifficile): Fatty acid activation
Organism: Clostridioides difficile CD196
4 reactions and 1 gene.
The model file names no subsystems; reactions are grouped by the subsystem or pathway that their identifiers have in BiGG, VMH, KEGG or MetaCyc, so a group may be only a fragment of its pathway.

reaction | equation | compartment | EC | gene rule | PMID
fatty-acid--CoA ligase (hexadecanoate) | CoA + ATP + Hexadecanoate (n-C16:0) <-> AMP + Diphosphate + Palmitoyl-CoA (n-C16:0CoA) | cytosol | 6.2.1.3 | 645462.11.peg.2922 | -
fatty-acid--CoA ligase (hexadecenoate) | CoA + ATP + Hexadecenoate (n-C16:1) <-> AMP + Diphosphate + Hexadecenoyl-CoA (n-C16:1CoA) | cytosol | - | 645462.11.peg.2922 | -
fatty-acid--CoA ligase (octadecanoate) | CoA + ATP + octadecanoate (n-C18:0) <-> AMP + Diphosphate + Stearoyl-CoA (n-C18:0CoA) | cytosol | 6.2.1.3 | 645462.11.peg.2922 | -
fatty-acid--CoA ligase (octadecenoate) | CoA + ATP + octadecenoate (n-C18:1) <-> AMP + Diphosphate + Octadecenoyl-CoA (n-C18:1CoA) | cytosol | - | 645462.11.peg.2922 | -